2702.166 (emmamglass/Gardnerella_Pangenome): Glycerolipid metabolism
Organism: Gardnerella vaginalis
5 reactions and 8 genes.
The model file names no subsystems; reactions are grouped by the subsystem or pathway that their identifiers have in BiGG, VMH, KEGG or MetaCyc, so a group may be only a fragment of its pathway.
The model names genes by KEGG entries, such as ctet:BN906_02139. These are probably homologs, not this organism's own genes.

1. Phosphatidylglycerol:Membrane-Derived-Oligosaccharide-D-Glucose Glycerophosphotransferase, EC 2.7.8.20
   Phosphatidylglycerol + Diglucosyl-diacylglycerol ⇌ Glycerophosphoglycoglycerolipid + 1,2-Diacyl-sn-glycerol  (cytosol)
   Genes: ctet:BN906_02139

2. ATP:1,2-diacylglycerol 3-phosphotransferase, EC 2.7.1.107
   ATP + 1,2-Diacyl-sn-glycerol ⇌ ADP + H+ + 1,2-diacyl-sn-glycerol 3-phosphate  (cytosol)
   Genes: apr:Apre_0330 or bcat:BBCT_0352

3. Acyl-Coa:1-Acyl-Sn-Glycerol-3-Phosphate 2-O-Acyltransferase, EC 2.3.1.51
   CoA + 2 H+ + 1,2-diacyl-sn-glycerol 3-phosphate ⇌ 1-Acyl-sn-glycerol 3-phosphate + Acyl-CoA  (cytosol)
   Genes: gvg:HMPREF0421_20601 or aey:CDG81_06980

4. UDPglucose:1,2-diacylglycerol 3-D-glucosyltransferase, EC 2.4.1.157, 2.4.1.336
   UDP-glucose + 1,2-Diacyl-sn-glycerol ⇌ Glcbeta1->3acyl2Gro + UDP  (cytosol)
   Genes: gvg:HMPREF0421_20434

5. Sn-Glycerol-3-Phosphate Phosphohydrolase, EC 3.1.3.21
   Glycerol-3-phosphate + H2O → Glycerol + Phosphate  (cytosol)
   Genes: goq:ACH46_11765 or gvh:HMPREF9231_0959